Pathway: Lysosome - Rhodococcus erythropolis BG43
KEGG pathway reb04142
Organism: Rhodococcus erythropolis BG43 (Prokaryotes > Bacteria > Actinomycetota > Rhodococcus)
Projected from a reference pathway through KEGG orthologs, so not all of it need apply to this organism.
Only part of this genome's gene assignments is listed here.
Class: Cellular Processes > Transport and catabolism

[Genes]
  XU06_20310: glycosyl hydrolase [K01192; EC 3.2.1.25]
  XU06_21345: sulfatase-modifying factor 1 [K13444; EC 1.8.3.7]
  XU06_25550: cytoplasmic protein [K13444; EC 1.8.3.7]
